One subsystem of AGORA2 Escherichia coli KTE192, a genome-scale metabolic model of Escherichia coli KTE192, version 2.01: 12 reactions and 23 genes.

reaction | equation | compartment | EC | gene rule | PMID
Alanyl Aminopeptidase (Cys-Gly) | L-cysteinylglycine + H2O -> L-cysteine + Glycine | cytosol | 3.4.11.1, 3.4.11.2, 3.4.11.23, 3.4.13.-, 3.4.13.18 | (A13U_RS18570 or WP_001018194.1) or A13U_RS20340 or A13U_RS08020 or A13U_RS14815 or A13U_RS17925 or A13U_RS15530 or (WP_000133524.1 or A13U_RS07435) or (A13U_RS15530 or A13U_RS19740) | -
Gamma-Glutamylcysteine Synthetase | ATP + L-cysteine + L-glutamate -> ADP + gamma-L-Glutamyl-L-cysteine + H+ + phosphate | cytosol | 6.3.2.2 | WP_000611804.1 or A13U_RS06820 or WP_001130666.1 | -
Glutathione Synthetase | ATP + gamma-L-Glutamyl-L-cysteine + Glycine -> ADP + Reduced glutathione + H+ + phosphate | cytosol | 6.3.2.3 | A13U_RS05460 or WP_000593290.1 | -
Glutathione: 15-HPETE oxidoreductase | 15(S)-HPETE(1-) + 2 Reduced glutathione <-> Oxidized glutathione + H2O + (15S)-15-Hydroxy-5,8,11-cis-13-trans-eicosatetraenoate | cytosol | - | WP_001154164.1 or A13U_RS11740 | -
glutathione disulfide reductase | 2 Reduced glutathione + NADP+ <-> Oxidized glutathione + H+ + NADPH | cytosol | 1.8.1.7 | A13U_RS02610 | -
Glutathione Peroxidase | 2 Reduced glutathione + Hydrogen peroxide -> Oxidized glutathione + 2 H2O | cytosol | 1.11.1.9 | (WP_001154164.1 or A13U_RS11740) or (A13U_RS11740 or WP_001154164.1) | -
Glutathione:poly(4-glutamyl-cysteinyl)glycine 4-glutamylcysteinyltransferase | (gamma-Glutamylcysteine)n-glycine + Reduced glutathione <-> [Glu(-Cys)]n+1-Gly + Glycine | cytosol | - | WP_000595137.1 | -
5-Oxoproline Amidohydrolase (ATP-Hydrolysing) (Ir) | 5-oxoprolinate + ATP + 2 H2O -> ADP + L-glutamate + H+ + phosphate | cytosol | 3.5.2.9 | A13U_RS05505 or WP_000105562.1 | -
(5-Glutamyl)-peptide:amino-acid 5-glutamyltransferase | L-3-Cyanoalanine + L-glutamate + H+ <-> gamma-Glutamyl-beta-cyanoalanine + H2O | cytosol | 2.3.2.2 | A13U_RS02880 | -
(5-Glutamyl)-peptide:amino-acid 5-glutamyltransferase | L-3-Cyanoalanine + L-glutamate + 2 H+ -> gamma-Glutamyl-3-aminopropiononitrile + CO2 + H2O | cytosol | 2.3.2.2 | A13U_RS02880 | -
Gamma-glutamyltransferase | L-cysteinylglycine + L-glutamate -> Reduced glutathione + H2O | cytosol | 2.3.2.2 | A13U_RS02880 | -
trypanothione:hydroperoxide oxidoreductase | N1,N8-Bis(glutathionyl)spermidine + Hydroperoxide <-> H2O + ROH + Trypanothione disulfide | cytosol | - | WP_001068682.1 | -

Genes: A13U_RS02880, A13U_RS18570, WP_001018194.1, A13U_RS20340, A13U_RS08020, A13U_RS14815, A13U_RS17925, A13U_RS15530, WP_000133524.1, A13U_RS07435, A13U_RS19740, WP_000611804.1, A13U_RS06820, WP_001130666.1, WP_001154164.1, A13U_RS11740, A13U_RS02610, A13U_RS05460, WP_000593290.1, A13U_RS05505, WP_000105562.1, WP_000595137.1, WP_001068682.1

Subsystem: Glutathione metabolism